# Cardiolipin Biosynthesis CL(12:0/14:1(11Z)/14:1(9Z)/20:1(11Z)) (SMP0005577, PW006375)

Organism: Saccharomyces cerevisiae
Category: Metabolite Pathway / Metabolic

## Description
The biosynthesis of cardiolipin (CL) begins in the endoplasmic reticulum. Glycerone phosphate interacts with an NADPH resulting in the release of NADP and glycerol 3-phosphate. Glycerol 3-phosphate reacts with glycerol-3-phosphate O-acyltransferase resulting in the release of 1-acyl-sn-glycerol 3-phosphate (lysophosphatidic acid or LysoPA). The resulting compound reacts with an acyl-CoA via lysophosphatidate acyltransferase, resulting in the release of a phosphatidic acid (PA or 1,2-diacyl-sn-glycerol 3-phosphate). Phosphatidic acid is transported to the mitochondrial outer membrane. Once in, it gets transported into the mitochondrial inner membrane. The phosphatidic acid reacts with cytidine triphosphate through a phosphatidate cytidyltransferase resulting in the release of a CDP-diacylglycerol (CDP-DG). The resulting compound reacts with a glycerol 3-phosphate through a CDP-diacylglycerol-glycerol-3-phosphate 3-phosphatidyltransferase resulting in the release of cytidine monophosphate and phosphatidylglycerophosphate (PGP). PGP reacts with phosphatidylglycerophosphatase GEP4 resulting in the release of phosphatidylglycerol (PG). PG reacts with a CDP-DG through a cardiolipin synthase resulting in the release of CL and cytidine monophosphate. Cardiolipin remodelling begins with the removal of an acyl chain to form 1-monolysocardiolipin (1-MLCL) via the lipase Cld1p. This is followed by the enzyme Taz1p transferring an acyl chain from a phospholipid (e.g. phosphatidylcholine) to reform cardiolipin.

## Steps
1. Hydrogen Ion + Glycerone phosphate + NADPH => NADP + Glycerol 3-phosphate
2. (2E)-Hexadecenoyl-CoA + Glycerol 3-phosphate => Coenzyme A + 1-palmitoylglycerol 3-phosphate; catalysed by Glycerol-3-phosphate O-acyltransferase (GPT2, SCT1)
3. Palmityl-CoA + 1-palmitoylglycerol 3-phosphate => Coenzyme A + PA(12:0/14:1(11Z)); catalysed by oleoyl-CoA: lysophosphatidate acyltransferase (LOA1, ALE1, TGL4, SLC1, TGL5)
4. Transport: PA(12:0/14:1(11Z)) [Endoplasmic Reticulum] => PA(12:0/14:1(11Z)) [Mitochondrial Outer Membrane]; transporter: ERMES COMPLEX (MMM1, MDM12, MDM10, MDM34)
5. Transport: PA(12:0/14:1(11Z)) [Mitochondrial Outer Membrane] => PA(12:0/14:1(11Z)) [Inner Membrane]; transporter: Ups1/Mdm35p heterodimer (UPS1, MDM35)
6. PA(12:0/14:1(11Z)) + Cytidine triphosphate + Hydrogen Ion => CDP-DG(12:0/14:1(11Z)) + Pyrophosphate; catalysed by Phosphatidate cytidylyltransferase (CDS1, TAM41); EC 2.7.7.41
7. CDP-DG(12:0/14:1(11Z)) + Glycerol 3-phosphate => Cytidine monophosphate + PGP(16:0/16:0) + Hydrogen Ion; catalysed by CDP-diacylglycerol--glycerol-3-phosphate 3-phosphatidyltransferase (PGS1); EC 2.7.8.5
8. Water + PGP(16:0/16:0) => PG(16:0/16:0) + Phosphate; catalysed by Phosphatidylglycerophosphatase GEP4, mitochondrial (GEP4); EC 3.1.3.27
9. CDP-DG(14:1(9Z)/20:1(11Z)) + PG(16:0/16:0) => Cytidine monophosphate + Hydrogen Ion + CL(12:0/14:1(11Z)/14:1(9Z)/20:1(11Z)); catalysed by Cardiolipin synthase (CMP-forming) (CRD1); EC 2.7.8.41
10. CL(12:0/14:1(11Z)/14:1(9Z)/20:1(11Z)) => CL(12:0/14:1(11Z)/14:1(9Z)/20:1(11Z)) (the change is not specified)
11. CL(12:0/14:1(11Z)/14:1(9Z)/20:1(11Z)) => 1-MLCL(0:0/16:0/16:0/16:0); catalysed by lipase Cldp1 (CENPK1137D_3078)
12. 1-MLCL(0:0/16:0/16:0/16:0) => 2-MLCL(16:0/16:0/16:0/0:0)
13. 2-MLCL(16:0/16:0/16:0/0:0) => 2-MLCL(16:0/16:0/16:0/0:0) (the change is not specified)
14. 2-MLCL(16:0/16:0/16:0/0:0) => CL(12:0/14:1(11Z)/14:1(9Z)/20:1(11Z)); catalysed by transacylase Taz1p (CENPK1137D_1833)

## Proteins
Glycerol-3-phosphate O-acyltransferase 2 (GPT2, P36148); Glycerol-3-phosphate O-acyltransferase 1 (SCT1, P32784); acyl-CoA:lyso-phospholipid acyltransferase (ALE1, Q08548); Probable 1-acyl-sn-glycerol-3-phosphate acyltransferase (SLC1, P33333); Lipase 4 (TGL4, P36165); Lysophosphatidic acid:oleoyl-CoA acyltransferase 1 (LOA1, Q06508); Lipase 5 (TGL5, Q12043); CDP-diacylglycerol--glycerol-3-phosphate 3-phosphatidyltransferase (PGS1, P25578); Phosphatidate cytidylyltransferase, mitochondrial (TAM41, P53230); Phosphatidylglycerophosphatase GEP4, mitochondrial (GEP4, P38812); Protein UPS1, mitochondrial (UPS1, Q05776); Mitochondrial distribution and morphology protein 34 (MDM34, P53083); Phosphatidate cytidylyltransferase (CDS1, P38221); Mitochondrial distribution and morphology protein 35 (MDM35, O60200); Maintenance of mitochondrial morphology protein 1 (MMM1, P41800); Mitochondrial distribution and morphology protein 10 (MDM10, P18409); Mitochondrial distribution and morphology protein 12 (MDM12, Q92328); Cardiolipin synthase (CMP-forming) (CRD1, Q07560); lipase Cldp1 (CENPK1137D_3078, N1P9W4); transacylase Taz1p (CENPK1137D_1833, N1NWI7)

## Metabolites
(2E)-Hexadecenoyl-CoA; 1-MLCL(0:0/16:0/16:0/16:0); 1-palmitoylglycerol 3-phosphate; 2-MLCL(16:0/16:0/16:0/0:0); CDP-DG(12:0/14:1(11Z)); CDP-DG(14:1(9Z)/20:1(11Z)); CL(12:0/14:1(11Z)/14:1(9Z)/20:1(11Z)); Coenzyme A; Cytidine monophosphate; Cytidine triphosphate; Glycerol 3-phosphate; Glycerone phosphate; Hydrogen Ion; NADP; NADPH; PA(12:0/14:1(11Z)); PG(16:0/16:0); PGP(16:0/16:0); Palmityl-CoA; Phosphate; Pyrophosphate; Water

## References
PMID 8196651, PMID 7961476, PMID 15210723, PMID 7476212, PMID 8789261, PMID 9169874, PMID 11544256, PMID 8196765, PMID 24374639, PMID 7608137, PMID 1332308, PMID 8972579, PMID 8203164